Pyruvate metabolism in Neisseria meningitidis M7124
Subsystem of 1095685.4 (emmamglass/PATHGENN), a genome-scale metabolic model of Neisseria meningitidis M7124. It holds 11 reactions and 14 genes.
The model file names no subsystems; reactions are grouped by the subsystem or pathway that their identifiers have in BiGG, VMH, KEGG or MetaCyc, so a group may be only a fragment of its pathway.
Gene identifiers with a prefix, such as nmp:NMBB_2294, appear to be sequence matches in KEGG and can belong to other species.

1. Glyoxalase Ii, EC 3.1.2.6
   H2O + (R)-S-Lactoylglutathione <-> GSH + H+ + D-Lactate  (cytosol)
   Genes: nmp:NMBB_2294 or nme:NMB2049

2. (R)-S-Lactoylglutathione methylglyoxal-lyase (isomerizing), EC 4.4.1.5
   (R)-S-Lactoylglutathione <-> 2-Oxopropanal + GSH  (cytosol)
   Genes: nmc:NMC1830 or ptd:PTET_a2219

3. Aldehyde Dehydrogenase, EC 1.2.1.22, 1.2.1.23, 1.2.1.3
   H2O + NAD + 2-Oxopropanal <-> NADH + Pyruvate + 2 H+  (cytosol)
   Genes: nmc:NMC1942

4. D-Lactate Dehydrogenase, EC 1.1.1.28
   NAD + D-Lactate <-> Pyruvate + NADH + H+  (cytosol)
   Genes: nmp:NMBB_1937 or nmp:NMBB_1621

5. NTP:pyruvate O2-phosphotransferase, EC 2.7.1.40
   NTP + Pyruvate <-> NDP + Phosphoenolpyruvate + H+  (cytosol)
   Genes: nmw:NMAA_1882

6. Phosphoenolpyruvate Carboxylase, EC 4.1.1.31
   H2O + CO2 + Phosphoenolpyruvate <-> Phosphate + Oxaloacetate + H+  (cytosol)
   Genes: nmc:NMC2042

7. (S)-Malate:(acceptor) oxidoreductase, EC 1.1.5.4
   FAD + L-Malate <-> FADH2 + Oxaloacetate  (cytosol)
   Genes: nmd:NMBG2136_1998 or acti:UA75_05545

8. ATP:pyruvate, water phosphotransferase, EC 2.7.9.2
   H2O + ATP + Pyruvate -> Phosphate + AMP + Phosphoenolpyruvate + 3 H+  (cytosol)
   Genes: nma:NMA0826

9. L-Lactate Dehydrogenase (Ferricytochrome), EC 1.1.2.3
   L-Lactate + 2 Cytochrome c3+ <-> Pyruvate + 2 H+ + 2 Cytochrome c2+  (cytosol)
   Genes: nme:NMB1377

10. Malate Dehydrogenase (Oxaloacetate Decarboxylating) (Nadp+), EC 1.1.1.40
   NADP + L-Malate <-> NADPH + CO2 + Pyruvate  (cytosol)
   Genes: nmc:NMC0620

11. (S)-lactaldehyde:NAD+ oxidoreductase, EC 1.2.1.-, 1.2.1.21, 1.2.1.22
   L-Lactaldehyde + H2O + NAD <-> NADH + 2 H+ + L-Lactate  (cytosol)
   Genes: nmc:NMC1942